Pathway: Chloroalkane and chloroalkene degradation - Synechococcus elongatus PCC6301
KEGG pathway syc00625
Organism: Synechococcus elongatus PCC6301 (Prokaryotes > Bacteria > Cyanobacteriota > Synechococcus)
Derived from the reference map by orthology, which does not show that the pathway is active here.
Class: Metabolism > Xenobiotics biodegradation and metabolism

Reactions:
Chloroacetaldehyde => Chloroacetic acid. Chloroacetaldehyde + NAD+ + H2O <=> Chloroacetic acid + NADH + H+ (R05286, EC 1.2.1.3). Catalysed by aldehyde dehydrogenase (NAD+): syc1030_d.
trans-3-Chloro-2-propene-1-ol => trans-3-Chloroallyl aldehyde. trans-3-Chloro-2-propene-1-ol + NAD+ <=> trans-3-Chloroallyl aldehyde + NADH + H+ (R05233, EC 1.1.1.1). Catalysed by S-(hydroxymethyl)glutathione dehydrogenase / alcohol dehydrogenase: syc1059_d.
trans-3-Chloroallyl aldehyde => trans-3-Chloroacrylic acid. trans-3-Chloroallyl aldehyde + H2O <=> trans-3-Chloroacrylic acid + 2 H+ (R05237, EC 1.2.1.3). Catalysed by aldehyde dehydrogenase (NAD+): syc1030_d.
cis-3-Chloro-2-propene-1-ol => cis-3-Chloroallyl aldehyde. cis-3-Chloro-2-propene-1-ol + NAD+ <=> cis-3-Chloroallyl aldehyde + NADH + H+ (R05234, EC 1.1.1.1). Catalysed by S-(hydroxymethyl)glutathione dehydrogenase / alcohol dehydrogenase: syc1059_d.
cis-3-Chloroallyl aldehyde => cis-3-Chloroacrylic acid. cis-3-Chloroallyl aldehyde + H2O <=> cis-3-Chloroacrylic acid + 2 H+ (R05238, EC 1.2.1.3). Catalysed by aldehyde dehydrogenase (NAD+): syc1030_d.
